Lactobacillus sp. UMNPBX10 (Tjmoutinho/Lactobacillus): Pentose and glucuronate interconversions
Organism: Lactobacillus sp. UMNPBX10
8 reactions and 9 genes.
The model file names no subsystems; reactions are grouped by the subsystem or pathway that their identifiers have in BiGG, VMH, KEGG or MetaCyc, so a group may be only a fragment of its pathway.

1. D-xylose aldose-ketose-isomerase (rxn01044_c), EC 5.3.1.5
   Xylose <=> D-Lyxulose  (cytosol)
   Genes: 2042037_._3_._peg_._141

2. ATP:D-xylulose 5-phosphotransferase (rxn01199_c), EC 2.7.1.17
   ATP + D-Lyxulose <=> ADP + H+ + D-Xylulose5-phosphate  (cytosol)
   Genes: 2042037_._3_._peg_._144

3. UTP:alpha-D-glucose-1-phosphate uridylyltransferase (rxn00213_c), EC 2.7.7.9
   UTP + Glucose-1-phosphate <=> PPi + UDP-glucose  (cytosol)
   Genes: 2042037_._3_._peg_._266

4. UDP-glucose:NAD+ 6-oxidoreductase (rxn00211_c), EC 1.1.1.22
   H2O + 2 NAD + UDP-glucose <=> 2 NADH + 3 H+ + UDPglucuronate  (cytosol)
   Genes: 2042037_._3_._peg_._2099

5. L-ribulose-5-phosphate 3-epimerase (rxn02321_c), EC 5.-.-.-, 5.1.3.1, 5.1.3.22
   L-ribulose-5-phosphate <=> L-Xylulose 5-phosphate  (cytosol)
   Genes: 2042037_._3_._peg_._1972

6. L-Arabitol:NADP+ 1-oxidoreductase (rxn01291_c), EC 1.1.1.21
   NADP + L-Lyxitol <=> NADPH + H+ + L-Arabinose  (cytosol)
   Genes: 2042037_._3_._peg_._1502 or 2042037_._3_._peg_._553

7. L-Arabinose aldose-ketose-isomerase (rxn01292_c), EC 5.3.1.4
   L-Arabinose <=> L-Ribulose  (cytosol)
   Genes: 2042037_._3_._peg_._1555

8. L-xylulose 1-phosphate glycolaldehyde-lyase (glycerone-phosphate-forming) (rxn01308_c), EC 4.1.2.19
   L-Xylulose 1-phosphate <=> Glycerone-phosphate + Glycolaldehyde  (cytosol)
   Genes: 2042037_._3_._peg_._1309